AGORA2 Escherichia coli P0304816 13: Nucleotide salvage pathway
Organism: Escherichia coli P0304816 13
4 reactions and 4 genes.

reaction | equation | compartment | EC | gene rule | PMID
Adenine Phosphoribosyltransferase | Adenine + 5-Phospho-alpha-D-ribose 1-diphosphate => AMP + Diphosphate | cytosol | 2.4.2.7, 2.4.2.8 | ECP030481613_RS21775 | -
Guanine Phosphoribosyltransferase | Guanine + 5-Phospho-alpha-D-ribose 1-diphosphate => GMP + Diphosphate | cytosol | 2.4.2.22, 2.4.2.7, 2.4.2.8 | ECP030481613_RS23395 or ECP030481613_RS22905 | -
Hypoxanthine Phosphoribosyltransferase (Hypoxanthine) | Hypoxanthine + 5-Phospho-alpha-D-ribose 1-diphosphate => IMP + Diphosphate | cytosol | 2.4.2.8 | ECP030481613_RS23395 | -
uracil phosphoribosyltransferase | 5-Phospho-alpha-D-ribose 1-diphosphate + uracil => Diphosphate + UMP | cytosol | 2.4.2.9 | unknown gene and ECP030481613_RS11660 | -

Genes: ECP030481613_RS21775, ECP030481613_RS23395, ECP030481613_RS22905, ECP030481613_RS11660